1263018.0 (lanl/friendlyNets): Exchange and demand reactions
Organism: Firmicutes bacterium CAG:321
60 reactions.

Boundary reactions, extracellular space, both ways: Pb; Cd2+; L-Glutamate; Na+; Cu2+; L-Arginine; Ornithine; Phosphate; H+; Formate; Hg2+; BIOT; H2O; Mg; fe3; CO2.

Boundary reactions, cytosol, leaves the system: Biomass; glycogen(n-1); S-Adenosyl-4-methylthio-2-oxobutanoate.

Boundary reactions, extracellular space, enters the system: L-Lysine; NADP; CMP; Mn2+; Ciliatine; ABEE; gly-pro-L; Spermidine; Folate; dATP; L-Tryptophan; K+; Thiamine phosphate; Gly-Met; 5-Aminolevulinate; GSH; meso-2,6-Diaminopimelate; TTP; Zn2+; Co2+; Ca2+; CoA; Ala-Leu; Ala-His; BET; GTP; 8-Amino-7-oxononanoate; Heme; L-Tyrosine; Glycogen; Cl-; L-Isoleucine; L-Valine; Fe2+; gly-asn-L; S-Adenosyl-L-methionine; L-Phenylalanine; 4-Hydroxybenzoate; 1,2-Diacyl-sn-glycerol dioctadecanoyl; Ala-Ala.

Boundary reactions, extracellular space, leaves the system: 7-8-Diaminononanoate.